One subsystem of KBase model GCF_000212395.1, a genome-scale metabolic model of Thermodesulfobium narugense DSM 14796: 13 reactions and 9 genes.
The model file names no subsystems; reactions are grouped by the subsystem or pathway that their identifiers have in BiGG, VMH, KEGG or MetaCyc, so a group may be only a fragment of its pathway.

reaction | equation | compartment | EC | gene rule | PMID
chorismate:L-glutamine aminotransferase | L-Glutamine + Chorismate ⇌ L-Glutamate + ADC | cytosol | 2.6.1.85 | THENA_RS09360 or THENA_RS01780 | -
7,8-dihydropteroate:L-glutamate ligase (ADP-forming) | ATP + L-Glutamate + Dihydropteroate → ADP + Phosphate + H+ + Dihydrofolate | cytosol | 6.3.2.12, 6.3.2.17 | THENA_RS06840 | -
Tetrahydrofolate:L-glutamate gamma-ligase (ADP-forming) | ATP + L-Glutamate + Tetrahydrofolate → ADP + Phosphate + H+ + THF-L-glutamate | cytosol | 6.3.2.17 | THENA_RS06840 | -
4-amino-4-deoxychorismate pyruvate-lyase | ADC → Pyruvate + H+ + ABEE | cytosol | 4.1.3.38 | THENA_RS01785 | -
2-amino-4-hydroxy-6-hydroxymethyl-7,8-dihydropteridine-diphosphate:4-aminobenzoate 2-amino-4-hydroxydihydropteridine-6-methenyltransferase | ABEE + 2-Amino-4-hydroxy-6-hydroxymethyl-7-8-dihydropteridinediphosphate → PPi + H+ + Dihydropteroate | cytosol | 2.5.1.15 | THENA_RS09035 | -
2-amino-4-hydroxy-6-hydroxymethyl-7,8-dihydropteridine:4-aminobenzoate 2-amino-4-hydroxydihydropteridine-6-methenyltransferase | ABEE + 6-hydroxymethyl dihydropterin ⇌ H2O + Dihydropteroate | cytosol | 2.5.1.15 | THENA_RS09035 | -
GTP 8,9-hydrolase | H2O + GTP → Formamidopyrimidine nucleoside triphosphate | cytosol | 3.5.4.16 | THENA_RS09030 | -
formamidopyrimidine nucleoside triphosphate amidohydrolase | H2O + Formamidopyrimidine nucleoside triphosphate ⇌ Formate + H+ + 2,5-Diaminopyrimidine nucleoside triphosphate | cytosol | 3.5.4.16 | THENA_RS09030 | -
2,5-Diaminopyrimidine nucleoside triphosphate mutase | 2,5-Diaminopyrimidine nucleoside triphosphate ⇌ 2,5-Diamino-6-(5'-triphosphoryl-3',4'-trihydroxy-2'-oxopentyl)- amino-4-oxopyrimidine | cytosol | 3.5.4.16 | THENA_RS09030 | -
2-Amino-4-hydroxy-6-(erythro-1,2,3-trihydroxypropyl) dihydropteridine triphosphate hydrolase | 2,5-Diamino-6-(5'-triphosphoryl-3',4'-trihydroxy-2'-oxopentyl)- amino-4-oxopyrimidine → H2O + 7,8-Dihydroneopterin 3'-triphosphate | cytosol | 3.5.4.16 | THENA_RS09030 | -
2-Amino-4-hydroxy-6-(erythro-1,2,3-trihydroxypropyl) dihydropteridine triphosphate phosphohydrolase (alkaline optimum) | 3 H2O + 7,8-Dihydroneopterin 3'-triphosphate → 3 Phosphate + 3 H+ + Dihydroneopterin | cytosol | 3.1.3.1 | THENA_RS00425 and THENA_RS09700 | -
2-amino-4-hydroxy-6-(D-erythro-1,2,3-trihydroxypropyl)-7,8-dihydropteridine glycolaldehyde-lyase | Dihydroneopterin → Glycolaldehyde + 6-hydroxymethyl dihydropterin | cytosol | 4.1.2.25 | - | -
ATP:2-amino-4-hydroxy-6-hydroxymethyl-7,8-dihydropteridine 6'-pyrophosphotransferase | ATP + 6-hydroxymethyl dihydropterin ⇌ AMP + H+ + 2-Amino-4-hydroxy-6-hydroxymethyl-7-8-dihydropteridinediphosphate | cytosol | 2.7.6.3 | THENA_RS09745 | -

Subsystem: Folate biosynthesis